O-glycan degradation in Streptococcus agalactiae STIR CD 21
Subsystem of AGORA2 Streptococcus agalactiae STIR CD 21, a genome-scale metabolic model of Streptococcus agalactiae STIR CD 21, version 2.01. It holds 4 reactions and 1 gene.

reaction | equation | compartment | EC | gene rule | PMID
GD1b synthase | CMP-N-acetyl-beta-neuraminate(2-) + ganglioside GM1 <-> CMP + GD1b + H+ | cytosol | - | SAG0125_RS115130 | -
GD2 synthase | N-Acetyl-D-galactosaminyl-1,4-beta-N-acetylneuraminyl-2,3-alpha-D- galactosyl-1,4-beta-D-glucosylceramide + CMP-N-acetyl-beta-neuraminate(2-) <-> CMP + GD2 + H+ | cytosol | - | SAG0125_RS115130 | -
GQ1 synthase | CMP-N-acetyl-beta-neuraminate(2-) + GT1a <-> CMP + GQ1 + H+ | cytosol | - | SAG0125_RS115130 | -
GT1b synthase | CMP-N-acetyl-beta-neuraminate(2-) + N-acetylneuraminosyl-D-galactosyl-N-acetyl-D-galactosaminyl-(N-acetylneuraminosyl)-D-galactosyl-D-glucosylceramide dianion <-> CMP + GT1b + H+ | cytosol | - | SAG0125_RS115130 | -